Glutathione metabolism in Lacticaseibacillus paracasei
Subsystem of Lactobacillus paracasei strain L9D (Tjmoutinho/Lactobacillus), a genome-scale metabolic model of Lacticaseibacillus paracasei. It holds 5 reactions and 6 genes.
The model file names no subsystems; reactions are grouped by the subsystem or pathway that their identifiers have in BiGG, VMH, KEGG or MetaCyc, so a group may be only a fragment of its pathway.

- H2O + Cys-Gly ⇌ Glycine + L-Cysteine in the cytosol. L-cysteinylglycine dipeptidase (EC 3.4.11.1, 3.4.11.2, 3.4.11.23), encoded by 1597__SBML_DOT.SBML_DOT__peg_._695 or (1597__SBML_DOT.SBML_DOT__peg_._1065 or 1597__SBML_DOT.SBML_DOT__peg_._905).
- ATP + L-Glutamate + L-Cysteine → ADP + Phosphate + H+ + gamma-Glutamylcysteine in the cytosol. L-Glutamate:L-cysteine gamma-ligase (ADP-forming) (EC 6.3.2.2), encoded by 1597__SBML_DOT.SBML_DOT__peg_._2890.
- L-Glutamate + Cys-Gly → H2O + GSH in the cytosol. glutathione gamma-glutamylaminopeptidase (EC 2.3.2.2, 3.4.19.13), no gene assigned.
- H2O2 + 2 GSH → 2 H2O + Oxidized glutathione in the cytosol. Glutathione:hydrogen-peroxide oxidoreductase (EC 1.11.1.9), encoded by 1597__SBML_DOT.SBML_DOT__peg_._1095 or 1597__SBML_DOT.SBML_DOT__peg_._1095.
- 2 GSH + H2S2O3 ⇌ H+ + Sulfite + Oxidized glutathione + H2S in the cytosol. Thiosulfate:thiol sulfurtransferase (EC 2.8.1.3), encoded by 1597__SBML_DOT.SBML_DOT__peg_._1848.